Vancomycin resistance - Aeromonas veronii TH0426
KEGG pathway avo01502
Organism: Aeromonas veronii TH0426 (Prokaryotes > Bacteria > other Gammaproteobacteria > Aeromonas)
The steps and any description are KEGG's general ones. This genome's genes are matched to them by orthology.
Class: Human Diseases > Drug resistance: antimicrobial

Vancomycin (VCM) is a glycopeptide antibiotic agent that inhibits the synthesis of peptidolgycan in the production of bacterial cell walls. It is active in most Gram-positive bacteria and acts by binding to the D-Ala-D-Ala C-terminus of pentapeptide, thus blocking the addition of subunits to the peptidoglycan backbone. The resistance to VCM was first described among enterococci in the late 1980s in Europe. Subsequently, vancomycin-resistant enteococci (VRE) have been observed in many countries. The genes encoding resistance are carried on plasmids that can tranfer themselves from cell to cell and on tranponsons that can jump from plamids to the chromosome. Up to now, at least six resistance operon types are characterized, namely VanA, VanB, VanC, VanD, VanE and VanG. The VanA and VanB operons are detected on plasmids or in the chromosome, whereas the rest are found in the chromosome. In addition, Streptomyces, which is non-pathogenic, non-glycopeptide-producing actinomycete, also shows high-level resistance to VCM. In Streptomyces, novel genes (vanK and vanJ) are characterized with no counterparts found in the resistance clusters of pathogenic bacteria. The expression of vancomycin resistance pathway is induced by the VanS-VanR two component system, and D-Ala-D-Lac or D-Ala-D-Ser dipsipeptides are formed in place of D-Ala-D-Ala dipeptide. Thus, VCM cannot bind to pentadepsipeptide[D-Lac] or pentadepsipeptide[D-Ser]. The D-Ala-D-Lac variation shows high levels of resistance to VCM, especially in VanA type, wheras the D-Ala-D-Ser variation shows low levels of resistance. The modified pepidoglycan can interact with cross-linking enzymes (PBPs), thus cell wall is successfully formed.

## Genes
- AMS64_10985: D-alanine--D-alanine ligase [K01921; EC 6.3.2.4]
- alr (AMS64_05790): alanine racemase [K01775; EC 5.1.1.1]
- murF (AMS64_03230): UDP-N-acetylmuramoyl-tripeptide--D-alanyl-D-alanine ligase [K01929; EC 6.3.2.10]
- AMS64_03235: phospho-N-acetylmuramoyl-pentapeptide-transferase [K01000; EC 2.7.8.13]
- murG (AMS64_03250): UDP-diphospho-muramoylpentapeptide beta-N-acetylglucosaminyltransferase [K02563; EC 2.4.1.227]
